Urea cycle in Salmonella enterica subsp enterica serovar Enteritidis str 629164 26
Subsystem of AGORA2 Salmonella enterica subsp enterica serovar Enteritidis str 629164 26, a genome-scale metabolic model of Salmonella enterica subsp enterica serovar Enteritidis str 629164 26, version 2.01. It holds 7 reactions and 10 genes.

reaction | equation | compartment | EC | gene rule | PMID
ACGS: N-acetylglutamate synthase | Acetyl-CoA + L-glutamate => N-acetyl-L-glutamate(2-) + CoA + H+ | cytosol | 2.3.1.1 | 910416.3.4217_1.peg | -
ACODAr: Acetylornithine deacetylase, reversible | N(2)-acetyl-L-ornithine + H2O <=> Acetate + Ornithine | cytosol | 3.5.1.14, 3.5.1.16 | 910416.3.1026_10.peg or 910416.3.1760_14.peg or 910416.3.816_8.peg | -
OCBT: ornithine carbamoyltransferase | Carbamoyl phosphate + Ornithine <=> L-citrulline + H+ + phosphate | cytosol | 2.1.3.3 | 910416.3.1436_21.peg or 910416.3.1442_21.peg | -
ORNDC: Ornithine Decarboxylase | H+ + Ornithine => CO2 + Putrescine | cytosol | 4.1.1.17 | SEEE6426_RS43690 or SEEE6426_RS40980 | -
SPMS: Spermidine Synthase | S-Adenosylmethioninamine + Putrescine => 5-Methylthioadenosine + H+ + Spermidine | cytosol | 2.5.1.16 | SEEE6426_RS32180 | -
AGPR: N-acetyl-g-glutamyl-phosphate reductase | 2-acetamido-5-oxopentanoate + NADP+ + phosphate <=> N-acetyl-L-gamma-glutamyl phosphate(3-) + H+ + NADPH | cytosol | 1.2.1.38 | 910416.3.3193.peg | -
G5SADs: L-Glutamate 5-Semialdehyde Dehydratase (Spontaneous) | L-Glutamate 5-semialdehyde => 1-Pyrroline-5-carboxylate + H2O + H+ | cytosol | - | - | -

Genes: 910416.3.4217_1.peg, 910416.3.1026_10.peg, 910416.3.1760_14.peg, 910416.3.816_8.peg, 910416.3.3193.peg, 910416.3.1436_21.peg, 910416.3.1442_21.peg, SEEE6426_RS43690, SEEE6426_RS40980, SEEE6426_RS32180